S24_minglc_871_04-11-2021 (andreas-wagner-uzh/community-assembly-2022): genome-scale metabolic model of an organism or community that the file does not name
File S24_minglc_871_04-11-2021.xml in the GitHub repository andreas-wagner-uzh/community-assembly-2022.

The model has 2163 reactions, 5616 metabolites and 0 genes. Metabolites by compartment: cytosol 4836, periplasm 447, extracellular space 333.
The model file names no subsystems; reactions are grouped by the subsystem or pathway that their identifiers have in BiGG, VMH, KEGG or MetaCyc, so a group may be only a fragment of its pathway.

Subsystems (reactions, genes):
- Transport: 775, 0
- Reactions with no subsystem: 749, 0
- Exchange and demand reactions: 314, 0
- Purine metabolism: 14, 0
- Arginine and proline metabolism: 14, 0
- Tyrosine metabolism: 12, 0
- Cysteine and methionine metabolism: 11, 0
- Benzoate degradation: 9, 0
- Aminobenzoate degradation: 9, 0
- Phenylalanine metabolism: 9, 0
- Glycine, serine and threonine metabolism: 8, 0
- Folate biosynthesis: 7, 0
- Tryptophan metabolism: 7, 0
- Nicotinate and nicotinamide metabolism: 7, 0
- Histidine metabolism: 7, 0
- Pentose and glucuronate interconversions: 7, 0
- Lysine degradation: 7, 0
- Propanoate metabolism: 6, 0
- Phenylalanine, tyrosine and tryptophan biosynthesis: 6, 0
- Alanine, aspartate and glutamate metabolism: 6, 0
- Caffeine metabolism: 6, 0
- Glyoxylate and dicarboxylate metabolism: 5, 0
- Pyruvate metabolism: 5, 0
- Glycerophospholipid metabolism: 5, 0
- Pyrimidine metabolism: 5, 0
- One carbon pool by folate: 5, 0
- Pantothenate and CoA biosynthesis: 5, 0
- Flavonoid biosynthesis: 5, 0
- Pentose phosphate pathway: 5, 0
- Steroid hormone biosynthesis: 4, 0
- Tropane, piperidine and pyridine alkaloid biosynthesis: 4, 0
- Methane metabolism: 4, 0
- Fructose and mannose metabolism: 4, 0
- Ascorbate and aldarate metabolism: 4, 0
- beta-Alanine metabolism: 4, 0
- Cyanoamino acid metabolism: 3, 0
- Ubiquinone and other terpenoid-quinone biosynthesis: 3, 0
- Vitamin B6 metabolism: 3, 0
- Carotenoid biosynthesis: 3, 0
- Glycolysis / Gluconeogenesis: 3, 0
- Valine, leucine and isoleucine degradation: 3, 0
- Galactose metabolism: 3, 0
- Riboflavin metabolism: 3, 0
- Steroid biosynthesis: 3, 0
- Lysine biosynthesis: 3, 0
- Carbon fixation pathways in prokaryotes: 3, 0
- Porphyrin and chlorophyll metabolism: 3, 0
- Valine, leucine and isoleucine biosynthesis: 2, 0
- Phenylpropanoid biosynthesis: 2, 0
- Citrate cycle (TCA cycle): 2, 0
- propene degradation: 2, 0
- Starch and sucrose metabolism: 2, 0
- Polycyclic aromatic hydrocarbon degradation: 2, 0
- Glutathione metabolism: 2, 0
- Butanoate metabolism: 2, 0
- Thiamine metabolism: 2, 0
- Xylene degradation: 2, 0
- Primary bile acid biosynthesis: 2, 0
- Retinol metabolism: 2, 0
- Sulfur metabolism: 2, 0
- Taurine and hypotaurine metabolism: 2, 0
- Terpenoid backbone biosynthesis: 2, 0
- Fatty acid elongation: 2, 0
- TCA cycle IV (2-oxoglutarate decarboxylase): 1, 0
- methane oxidation to methanol I: 1, 0
- L-lysine degradation IX: 1, 0
- Butirosin and neomycin biosynthesis: 1, 0
- Caprolactam degradation: 1, 0
- D-Arginine and D-ornithine metabolism: 1, 0
- Polyketide sugar unit biosynthesis: 1, 0
- Spodoptera littoralis pheromone biosynthesis: 1, 0
- Fluorobenzoate degradation: 1, 0
- ophiobolin F biosynthesis: 1, 0
- cyanurate degradation: 1, 0
- Fatty Acid Degradation: 1, 0
- Biosynthesis of unsaturated fatty acids: 1, 0
- DDT degradation: 1, 0
- Synthesis and degradation of ketone bodies: 1, 0
- L-proline biosynthesis II (from arginine): 1, 0
- Styrene degradation: 1, 0
- Naphthalene degradation: 1, 0
- Chlorocyclohexane and chlorobenzene degradation: 1, 0
- ketogluconate metabolism: 1, 0
- D-Alanine metabolism: 1, 0
- bile acid biosynthesis, neutral pathway: 1, 0
- Atrazine degradation: 1, 0
- erythro-tetrahydrobiopterin biosynthesis I: 1, 0
- glycine betaine biosynthesis IV (from glycine): 1, 0
- 2'-deoxymugineic acid phytosiderophore biosynthesis: 1, 0
- mannitol biosynthesis: 1, 0
- Isoflavonoid biosynthesis: 1, 0
- acetone degradation II (to acetoacetate): 1, 0
- Glycerolipid metabolism: 1, 0
- Amino sugar and nucleotide sugar metabolism: 1, 0
- superpathway of pentose and pentitol degradation: 1, 0
- adenosylcobalamin biosynthesis II (aerobic): 1, 0
- D-Glutamine and D-glutamate metabolism: 1, 0
- Biosynthesis of 12-, 14- and 16-membered macrolides: 1, 0
- Toluene degradation: 1, 0
- Streptomycin biosynthesis: 1, 0
- Biosynthesis of vancomycin group antibiotics: 1, 0
- superpathway of purines degradation in plants: 1, 0
- glycolysis V (Pyrococcus): 1, 0
- superpathway of hexitol degradation (bacteria): 1, 0

Biomass reaction ECOLI_1_Biomass: H2O [cytosol] + ATP [cytosol] + NAD [cytosol] + NADP [cytosol] + CoA [cytosol] + FAD [cytosol] + Pyridoxal phosphate [cytosol] + S-Adenosyl-L-methionine [cytosol] + Fe2+ [cytosol] + L-Glutamate [cytosol] + Heme [cytosol] + Manganese [cytosol] + Glycine [cytosol] + Zn2+ [cytosol] + L-Alanine [cytosol] + GTP [cytosol] + L-Lysine [cytosol] + L-Aspartate [cytosol] + Sulfate [cytosol] + L-Arginine [cytosol] + CTP [cytosol] + L-Glutamine [cytosol] + L-Serine [cytosol] + TPP [cytosol] + L-Methionine [cytosol] + UTP [cytosol] + Ca2+ [cytosol] + L-Tryptophan [cytosol] + L-Phenylalanine [cytosol] + L-Tyrosine [cytosol] + L-Cysteine [cytosol] + Tetrahydrofolate [cytosol] + C00115 [cytosol] + L-Leucine [cytosol] + dATP [cytosol] + L-Histidine [cytosol] + 5-10-Methylenetetrahydrofolate [cytosol] + L-Proline [cytosol] + L-Asparagine [cytosol] + Co2+ [cytosol] + L-Valine [cytosol] + L-Threonine [cytosol] + 10-Formyltetrahydrofolate [cytosol] + K+ [cytosol] + Riboflavin [cytosol] + dGTP [cytosol] + Mg [cytosol] + L-Isoleucine [cytosol] + dCTP [cytosol] + TTP [cytosol] + Siroheme [cytosol] + NH3 [cytosol] + C03543 [cytosol] + 2-Octaprenyl-6-hydroxyphenol [cytosol] + kdo2-lipid iva [extracellular space] + Molybdate [cytosol] + cu2 [cytosol] + fe3 [cytosol] + murein5px4p [periplasm] + Phosphatidylethanolamine (dihexadecanoyl, n-C16:0) [cytosol] + pe160 [periplasm] + Phosphatidylethanolamine (dihexadec-9enoyl, n-C16:1) [cytosol] + pe161 [periplasm] => ADP [cytosol] + Phosphate [cytosol] + PPi [cytosol] + H+ [cytosol]

Biomass reaction E. coli biomass objective function (iJO1366) - WT - with 53.95 GAM estimate: 0.000223 2-Demethylmenaquinol 8 [cytosol] + 2.5e-05 [2Fe-2S] iron-sulfur cluster [cytosol] + 0.000248 [4Fe-4S] iron-sulfur cluster [cytosol] + 48.7529 H2O [cytosol] + 54.12 ATP [cytosol] + 0.001787 NAD [cytosol] + 4.5e-05 NADH [cytosol] + 0.000335 NADPH [cytosol] + 0.000112 NADP [cytosol] + 0.000168 CoA [cytosol] + 0.000223 FAD [cytosol] + 0.000223 Pyridoxal phosphate [cytosol] + 0.000223 S-Adenosyl-L-methionine [cytosol] + 0.006388 Fe2+ [cytosol] + 0.000279 Acetyl-CoA [cytosol] + 0.255712 L-Glutamate [cytosol] + 0.000223 Heme [cytosol] + 0.000658 Manganese [cytosol] + 0.595297 Glycine [cytosol] + 0.000324 Zn2+ [cytosol] + 0.499149 L-Alanine [cytosol] + 0.209121 GTP [cytosol] + 0.333448 L-Lysine [cytosol] + 0.234232 L-Aspartate [cytosol] + 0.000223 GSH [cytosol] + 0.004126 Sulfate [cytosol] + 0.28742 L-Arginine [cytosol] + 0.129799 CTP [cytosol] + 0.255712 L-Glutamine [cytosol] + 0.209684 L-Serine [cytosol] + 0.000223 TPP [cytosol] + 0.149336 L-Methionine [cytosol] + 0.140101 UTP [cytosol] + 0.004952 Ca2+ [cytosol] + 0.055234 L-Tryptophan [cytosol] + 0.180021 L-Phenylalanine [cytosol] + 0.133993 L-Tyrosine [cytosol] + 3.1e-05 Malonyl-CoA [cytosol] + 9.8e-05 Succinyl-CoA [cytosol] + 0.088988 L-Cysteine [cytosol] + 0.000223 Tetrahydrofolate [cytosol] + 2e-06 btn [cytosol] + 0.437778 L-Leucine [cytosol] + 0.024805 dATP [cytosol] + 0.03327 Putrescine [cytosol] + 0.092056 L-Histidine [cytosol] + 0.000223 5-10-Methylenetetrahydrofolate [cytosol] + 0.214798 L-Proline [cytosol] + 0.234232 L-Asparagine [cytosol] + 2.4e-05 Co2+ [cytosol] + 0.154187 glycogen [cytosol] + 0.411184 L-Valine [cytosol] + 0.246506 L-Threonine [cytosol] + 0.000223 adocbl [cytosol] + 0.000223 10-Formyltetrahydrofolate [cytosol] + 0.18569 K+ [cytosol] + 0.000223 chor [cytosol] + 0.000223 Riboflavin [cytosol] + 0.025612 dGTP [cytosol] + 0.000307 ni2 [cytosol] + 0.008253 Mg [cytosol] + 0.006744 Spermidine [cytosol] + 0.000223 QH2 [cytosol] + 0.282306 L-Isoleucine [cytosol] + 0.000223 5mthf [cytosol] + 0.025612 dCTP [cytosol] + 0.024805 TTP [cytosol] + 0.004952 cl [cytosol] + 0.000223 Siroheme [cytosol] + 0.012379 NH3 [cytosol] + 5.5e-05 udcpdp [cytosol] + 0.000223 Menaquinol [cytosol] + 7e-06 Molybdate [cytosol] + 0.000116 Bis-molybdopterin guanine dinucleotide [cytosol] + 0.002944 clpn160 [periplasm] + 0.00229 clpn161 [periplasm] + 0.00118 clpn181 [periplasm] + 0.008151 colipa [extracellular space] + 0.000674 cu2 [cytosol] + 0.000223 Enterochelin [cytosol] + 0.007428 fe3 [cytosol] + 0.000223 Heme O C49H56FeN4O5 [cytosol] + 3e-06 Lipoate (protein bound) [cytosol] + 7e-06 Molybdopterin cytosine dinucleotide [cytosol] + 7e-06 Molybdopterin guanine dinucleotide [cytosol] + 0.001345 murein3p3p [periplasm] + 0.000605 murein3px4p [periplasm] + 0.005381 murein4p4p [periplasm] + 0.005448 murein4px4p [periplasm] + 0.000673 murein4px4px4p [periplasm] + 0.012366 Phosphatidylethanolamine (dihexadecanoyl, n-C16:0) [cytosol] + 0.031798 pe160 [periplasm] + 0.009618 Phosphatidylethanolamine (dihexadec-9enoyl, n-C16:1) [cytosol] + 0.024732 pe161 [periplasm] + 0.004957 Phosphatidylethanolamine (dioctadec-11-enoyl, n-C18:1) [cytosol] + 0.012747 pe181 [periplasm] + 0.005707 Phosphatidylglycerol (dihexadecanoyl, n-C16:0) [cytosol] + 0.004892 pg160 [periplasm] + 0.004439 Phosphatidylglycerol (dihexadec-9-enoyl, n-C16:1) [cytosol] + 0.003805 pg161 [periplasm] + 0.002288 Phosphatidylglycerol (dioctadec-11-enoyl, n-C18:1) [cytosol] + 0.001961 pg181 [periplasm] => 53.95 ADP [cytosol] + 53.9459 Phosphate [cytosol] + 0.749831 PPi [cytosol] + 53.95 H+ [cytosol]